Gut microbiome atlas model msp_0028: Benzoate degradation
Organism: Parabacteroides goldsteinii (metagenomic species pangenome msp_0028)
8 reactions.
The model file names no subsystems; reactions are grouped by the subsystem or pathway that their identifiers have in BiGG, VMH, KEGG or MetaCyc, so a group may be only a fragment of its pathway.

1. 4-Hydroxy-4-carboxymethyl-2-oxoglutarate pyruvate-lyase, EC 4.1.3.17
   4-Carboxy-4-hydroxy-2-oxoadipate -> Pyruvate + Oxaloacetate  (cytosol)

2. 4-Hydroxy-4-methyl-2-oxoglutarate pyruvate-lyase, EC 4.1.3.17
   2 Pyruvate -> Parapyruvate  (cytosol)

3. cis-1,2-dihydroxycyclohexa-3,5-diene-1-carboxylate:NAD+, EC 1.3.1.25
   NAD + cis-1,2-dihydroxybenzoate -> NADH + CO2 + Catechol  (cytosol)

4. 4-Carboxymuconolactone carboxy-lyase, EC 4.1.1.44
   H+ + 4-Carboxymuconolactone <-> CO2 + 3-oxoadipate-enol-lactone  (cytosol)

5. 2-Hydroxy-2-hydropyrone-4,6-dicarboxylate:NAD+ 6-oxidoreductase, EC 1.2.1.45
   NAD + 2-Hydroxy-2-hydropyrone-4,6-dicarboxylate -> NADH + H+ + 2-Pyrone-4,6-dicarboxylate  (cytosol)

6. 2-Hydroxy-2-hydropyrone-4,6-dicarboxylate:NADP+ 6-oxidoreductase, EC 1.2.1.45
   NADP + 2-Hydroxy-2-hydropyrone-4,6-dicarboxylate <-> NADPH + H+ + 2-Pyrone-4,6-dicarboxylate  (cytosol)

7. 3-hydroxypimeloyl-CoA:NAD+ oxidoreductase, EC 1.1.1.259
   NADH + H+ + 3-Ketopimelyl-CoA -> NAD + 3-Hydroxypimelyl-CoA  (cytosol)

8. pimeloyl-CoA:NAD+ oxidoreductase, EC 1.3.1.62
   NADH + H+ + 6-Carboxyhex-2-enoyl-CoA -> NAD + Pimeloyl-CoA  (cytosol)